SRR9220772.asm1 (Gibbons-Lab/2021_microbiome_course_data): Pentose phosphate pathway
Organism: an organism or community that the file does not name
15 reactions and 14 genes.
The model file names no subsystems; reactions are grouped by the subsystem or pathway that their identifiers have in BiGG, VMH, KEGG or MetaCyc, so a group may be only a fragment of its pathway.

- Sedoheptulose 1,7-bisphosphate <=> Dihydroxyacetone phosphate + D-Erythrose 4-phosphate in the cytosol. Sedoheptulose 1,7-bisphosphate D-glyceraldehyde-3-phosphate-lyase (EC 4.1.2.13), encoded by k141_7_60. Rhea 30167, 30168; KEGG R01829; MetaNetX MNXR99461.
- Glyceraldehyde 3-phosphate + Sedoheptulose 7-phosphate <=> D-Erythrose 4-phosphate + D-Fructose 6-phosphate in the cytosol. Transaldolase (EC 2.2.1.2), encoded by k141_18_124. Rhea 17053, 17054; KEGG R01827; MetaNetX MNXR104715.
- D-Erythrose 4-phosphate + D-Xylulose 5-phosphate <=> D-Fructose 6-phosphate + Glyceraldehyde 3-phosphate in the cytosol. Transketolase (EC 2.2.1.1), encoded by k141_18_123. Rhea 27626, 27627; KEGG R01830; MetaNetX MNXR104869.
- Alpha-D-Ribose 5-phosphate + D-Xylulose 5-phosphate <=> Glyceraldehyde 3-phosphate + Sedoheptulose 7-phosphate in the cytosol. Transketolase (EC 2.2.1.1), encoded by k141_18_123. MetaNetX MNXR104868.
- D-Glucose 6-phosphate + Nicotinamide adenine dinucleotide phosphate <=> 6-phospho-D-glucono-1,5-lactone + H+ + Nicotinamide adenine dinucleotide phosphate - reduced in the cytosol. Glucose 6-phosphate dehydrogenase (EC 1.1.1.363, 1.1.1.49), encoded by k141_18_355. Rhea 15841, 15842; KEGG R00835; MetaNetX MNXR99907.
- 6-phospho-D-glucono-1,5-lactone + H2O => 6-Phospho-D-gluconate + H+ in the cytosol. 6-phosphogluconolactonase (EC 3.1.1.31), encoded by k141_11_51 or k141_18_353. Rhea 12556, 12557; KEGG R02035; MetaNetX MNXR102539.
- 6-Phospho-D-gluconate => 2-Dehydro-3-deoxy-D-gluconate 6-phosphate + H2O in the cytosol. 6-phosphogluconate dehydratase (EC 4.2.1.12), encoded by k141_17_38 or k141_18_462. Rhea 17277, 17278; KEGG R02036; MetaNetX MNXR97898.
- 2-Dehydro-3-deoxy-D-gluconate 6-phosphate => Glyceraldehyde 3-phosphate + Pyruvate in the cytosol. 2-dehydro-3-deoxy-phosphogluconate aldolase (EC 4.1.2.14, 4.1.2.55), no gene assigned. Rhea 17089, 17090; KEGG R05605; MetaNetX MNXR97897.
- 6-Phospho-D-gluconate + Nicotinamide adenine dinucleotide phosphate => CO2 + Nicotinamide adenine dinucleotide phosphate - reduced + D-Ribulose 5-phosphate in the cytosol. Phosphogluconate dehydrogenase (EC 1.1.1.351, 1.1.1.44), encoded by k141_12_282 or k141_18_358. Rhea 10116, 10117; KEGG R01528; MetaNetX MNXR100389.
- D-Ribulose 5-phosphate <=> D-Xylulose 5-phosphate in the cytosol. Ribulose 5-phosphate 3-epimerase (EC 5.1.3.1), encoded by k141_18_84. Rhea 13677, 13678; KEGG R01529; MetaNetX MNXR104083.
- Phosphate + D-Xylulose 5-phosphate => Acetyl phosphate + Glyceraldehyde 3-phosphate + H2O in the cytosol. Phosphoketolase (xylulose-5-phosphate utilizing), encoded by k141_18_283.
- Alpha-D-Ribose 5-phosphate <=> D-Ribulose 5-phosphate in the cytosol. Ribose-5-phosphate isomerase (EC 5.3.1.6), encoded by k141_12_119. MetaNetX MNXR104084.
- D-Glucose 6-phosphate <=> Beta D glucose 6 phosphate in the cytosol. Glucose 6 phosphate isomerase (EC 5.1.3.15, 5.3.1.9), encoded by k141_12_245. MetaNetX MNXR99909.
- Beta D glucose 6 phosphate + Nicotinamide adenine dinucleotide phosphate => 6-phospho-D-glucono-1,5-lactone + H+ + Nicotinamide adenine dinucleotide phosphate - reduced in the cytosol. Beta-D-Glucose-6-phosphate NADP+ 1-oxoreductase (EC 1.1.1.363, 1.1.1.49), encoded by k141_18_355. KEGG R02736; MetaNetX MNXR99903.
- H2O + Sedoheptulose 1,7-bisphosphate => Phosphate + Sedoheptulose 7-phosphate in the cytosol. Sedoheptulose-bisphosphatase (EC 3.1.3.11, 3.1.3.37), no gene assigned. Rhea 17461, 17462; KEGG R01845; MetaNetX MNXR104279.